One subsystem of Model Exported from COBRA Toolbox (emilpaulitz/PCM), a genome-scale metabolic model of Arabidopsis thaliana: 8 reactions and 10 genes.

reaction | equation | compartment | EC | gene rule | PMID
ATP:L-aspartate 4-phosphotransferase | Adenosine 5-triphosphate + Aspartate → Adenosine 5-diphosphate + Aspartyl-4-phosphate | chloroplast | 2.7.2.4 | LOC104419106 or LOC104449803 or lcl_NC_052617.1_prot_XP_010062372.1_3100 or lcl_NC_052620.1_prot_XP_039157448.1_1757 or lcl_NC_052620.1_prot_XP_039157449.1_1756 | -
L-Aspartate-4-semialdehyde:NADP+ oxidoreductase (phosphorylating) | NADP+ + Orthophosphate + Aspartate 4-semialdehyde ⇌ NADPH + H+, proton + Aspartyl-4-phosphate | chloroplast | 1.2.1.11 | - | -
L-Homoserine:NAD+ oxidoreductase | NAD+ + Homoserine ⇌ NADH + H+, proton + Aspartate 4-semialdehyde | chloroplast | 1.1.1.3 | LOC104449803 or lcl_NC_052617.1_prot_XP_010062372.1_3100 | -
L-homoserine:NADP+ oxidoreductase | NADP+ + Homoserine ⇌ NADPH + H+, proton + Aspartate 4-semialdehyde | chloroplast | 1.1.1.3 | LOC104449803 or lcl_NC_052617.1_prot_XP_010062372.1_3100 | -
2,3,4,5-tetrahydrodipicolinate:NAD+ 4-oxidoreductase | H2O, water + NAD+ + 2,3,4,5-Tetrahydrodipicolinate ⇌ NADH + H+, proton + (2S,4S)-4-Hydroxy-2,3,4,5-tetrahydrodipicolinate | chloroplast | 1.17.1.8 | LOC104454670 or lcl_NC_052612.1_prot_XP_039166508.1_375 or lcl_NC_052612.1_prot_XP_039166509.1_376 | -
2,3,4,5-tetrahydrodipicolinate:NADP+ 4-oxidoreductase | H2O, water + NADP+ + 2,3,4,5-Tetrahydrodipicolinate ⇌ NADPH + H+, proton + (2S,4S)-4-Hydroxy-2,3,4,5-tetrahydrodipicolinate | chloroplast | 1.17.1.8 | LOC104454670 or lcl_NC_052612.1_prot_XP_039166508.1_375 or lcl_NC_052612.1_prot_XP_039166509.1_376 | -
LL-2,6-diaminoheptanedioate:2-oxoglutarate aminotransferase | alpha-Ketoglutarate, 2-Oxoglutarate + Diaminopimelate ⇌ H2O, water + Glutamate + H+, proton + 2,3,4,5-Tetrahydrodipicolinate | chloroplast | 2.6.1.83 | LOC104453020 or lcl_NC_052618.1_prot_XP_039173547.1_950 | -
LL-2,6-Diaminoheptanedioate 2-epimerase | Diaminopimelate ⇌ meso-Diaminopimelate | chloroplast | 5.1.1.7 | - | -

Genes: LOC104419106, LOC104449803, lcl_NC_052617.1_prot_XP_010062372.1_3100, lcl_NC_052620.1_prot_XP_039157448.1_1757, lcl_NC_052620.1_prot_XP_039157449.1_1756, LOC104454670, lcl_NC_052612.1_prot_XP_039166508.1_375, lcl_NC_052612.1_prot_XP_039166509.1_376, LOC104453020, lcl_NC_052618.1_prot_XP_039173547.1_950

Subsystem: Lysine biosynthesis